AGORA2 Parabacteroides sp D26: Folate metabolism
Organism: Parabacteroides sp D26
24 reactions and 21 genes.
Reactions are grouped by the subsystem they have in other AGORA2 strains.

1. 4-amino-4-deoxychorismate synthase, EC 2.6.1.85
   chorismate + L-glutamine -> 4-amino-4-deoxychorismate + L-glutamate  (cytoplasm)
   Genes: HMPREF1000_RS20700 or HMPREF1000_RS20700 or HMPREF1000_RS05065

2. 4-aminobenzoate synthase, EC 4.1.3.38
   4-amino-4-deoxychorismate -> 4-Aminobenzoate + H+ + Pyruvate  (cytoplasm)
   Genes: HMPREF1000_RS05060

3. dihydropteroate synthase, EC 2.5.1.15
   2-Amino-4-hydroxy-6-hydroxymethyl-7,8-dihydropteridine + 4-Aminobenzoate -> Dihydropteroate + H2O  (cytoplasm)
   Genes: HMPREF1000_RS02435

4. dihydrofolate synthase, EC 6.3.2.12
   ATP + Dihydropteroate + L-glutamate -> ADP + 7,8-Dihydrofolate + H+ + phosphate  (cytoplasm)
   Genes: HMPREF1000_RS15820 and HMPREF1000_RS15820

5. dihydrofolate reductase, EC 1.5.1.3
   7,8-Dihydrofolate + NADP+ <-> Folate + NADPH  (cytoplasm)
   Genes: HMPREF1000_RS14565

6. Dihydrofolate Reductase, EC 1.5.1.3
   7,8-Dihydrofolate + H+ + NADPH <-> NADP+ + 5,6,7,8-Tetrahydrofolate  (cytoplasm)
   Genes: HMPREF1000_RS14565

7. TetrahydrofolateL-glutamate gamma-ligase (ADP-forming), EC 6.3.2.17
   ATP + L-glutamate + 5,6,7,8-Tetrahydrofolate -> ADP + H+ + phosphate + Tetrahydrofolyl-[Glu](2)  (cytoplasm)
   Genes: HMPREF1000_RS15820 and HMPREF1000_RS15820

8. Formate-Tetrahydrofolate Ligase, EC 6.3.2.17
   ATP + Formate + 5,6,7,8-Tetrahydrofolate -> 10-Formyltetrahydrofolate + ADP + phosphate  (cytoplasm)
   Genes: HMPREF1000_RS04190

9. Folylpolyglutamate Synthetase (10Fthf), EC 6.3.2.17
   10-Formyltetrahydrofolate + ATP + 4 L-glutamate -> 10-formyltetrahydrofolate-[Glu](5) + ADP + 3 H2O + H+ + phosphate  (cytoplasm)
   Genes: HMPREF1000_RS15820 and HMPREF1000_RS15820

10. Methenyltetrahydrofolate Cyclohydrolase, EC 3.5.4.9
   H2O + 5,10-Methenyltetrahydrofolate <-> 10-Formyltetrahydrofolate + H+  (cytoplasm)
   Genes: HMPREF1000_RS04190 or (HMPREF1000_RS13045 and HMPREF1000_RS13045)

11. Glutamate formiminotransferase (EC 2.1.2.5) @ Glutamate formyltransferase
   5-Formiminotetrahydrofolate + L-glutamate <-> N-Formimidoyl-L-glutamate + H+ + 5,6,7,8-Tetrahydrofolate  (cytoplasm)
   Genes: HMPREF1000_RS20975

12. dihydropteroate synthase, EC 2.5.1.15
   2-Amino-4-hydroxy-6-hydroxymethyl-7,8-dihydropteridine diphosphate + 4-Aminobenzoate -> Dihydropteroate + Diphosphate  (cytoplasm)
   Genes: HMPREF1000_RS02435

13. alkaline phosphatase (Dihydroneopterin), EC 3.1.3.1
   7,8-dihydroneopterin 3-triphosphate(4-) + 3 H2O -> Dihydroneopterin + 2 H+ + 3 phosphate  (cytoplasm)
   Genes: HMPREF1000_RS10100 or HMPREF1000_RS01535 or HMPREF1000_RS18415 or HMPREF1000_RS01525

14. dihydroneopterin aldolase, EC 4.1.2.25
   Dihydroneopterin -> 2-Amino-4-hydroxy-6-hydroxymethyl-7,8-dihydropteridine + glycolaldehyde  (cytoplasm)
   Genes: HMPREF1000_RS17215

15. 2-amino-4-hydroxy-6-hydroxymethyldihydropteridine diphosphokinase, EC 2.7.6.3
   2-Amino-4-hydroxy-6-hydroxymethyl-7,8-dihydropteridine + ATP -> 2-Amino-4-hydroxy-6-hydroxymethyl-7,8-dihydropteridine diphosphate + AMP + H+  (cytoplasm)
   Genes: HMPREF1000_RS19280 or HMPREF1000_RS21695

16. Meso-diaminopimelate D-dehydrogenase, EC 1.4.1.16
   meso-2,6-Diaminoheptanedioate + H2O + NADP+ <-> H+ + L-2-Amino-6-oxopimelate + NADPH + Ammonium  (cytoplasm)
   Genes: HMPREF1000_RS03580

17. Formiminotetrahydrofolate Cyclodeaminase (Ec 4.3.1.4), EC 3.2.1.18
   5-Formiminotetrahydrofolate + 2 H+ <-> 5,10-Methenyltetrahydrofolate + Ammonium  (cytoplasm)
   Genes: HMPREF1000_RS20965

18. Methylenetetrahydrofolate Dehydrogenase (NADP), EC 1.5.1.5
   5,10-Methylenetetrahydrofolate + NADP+ <-> 5,10-Methenyltetrahydrofolate + NADPH  (cytoplasm)
   Genes: HMPREF1000_RS13045 and HMPREF1000_RS13045

19. 5-Formethyltetrahydrofolate Cyclo-Ligase, EC 6.3.3.2
   5-formyltetrahydrofolate(2-) + ATP -> ADP + 5,10-Methenyltetrahydrofolate + phosphate  (cytoplasm)
   Genes: HMPREF1000_RS12970

20. methylenetetrahydrofolate reductase NADPH2, EC 1.5.1.20
   5-Methyltetrahydrofolate + NADP+ <-> 2 H+ + 5,10-Methylenetetrahydrofolate + NADPH  (cytoplasm)
   Genes: HMPREF1000_RS17390

21. GTP 7, 8-8, 9-Dihydrolase, EC 3.5.4.16
   GTP + H2O -> Formamidopyrimidine nucleoside triphosphate  (cytoplasm)
   Genes: HMPREF1000_RS11365

22. Formamidopyrimidine Nucleoside Triphosphate 7, 8-8, 9-Dihydrolase, EC 3.5.4.16
   Formamidopyrimidine nucleoside triphosphate + H2O -> 2,5-Diaminopyrimidine nucleoside triphosphate + Formate + H+  (cytoplasm)
   Genes: HMPREF1000_RS11365

23. GTP 7, 8-8, 9-Dihydrolase, EC 3.5.4.16
   2,5-Diaminopyrimidine nucleoside triphosphate -> 2,5-Diamino-6-(5-triphosphoryl-3,4-trihydroxy-2-oxopentyl)- amino-4-oxopyrimidine  (cytoplasm)
   Genes: HMPREF1000_RS11365

24. 2-Amino-4-Hydroxy-6- (Erythro-1, 2, 3-Trihydroxypropyl) Dihydropteridine Triphosphate 7, 8-8, 9-Dihydrolase, EC 3.5.4.16
   7,8-dihydroneopterin 3-triphosphate(4-) + H2O -> 2,5-Diamino-6-(5-triphosphoryl-3,4-trihydroxy-2-oxopentyl)- amino-4-oxopyrimidine  (cytoplasm)
   Genes: HMPREF1000_RS11365

Genes: HMPREF1000_RS05060, HMPREF1000_RS20700, HMPREF1000_RS05065, HMPREF1000_RS10100, HMPREF1000_RS01535, HMPREF1000_RS18415, HMPREF1000_RS01525, HMPREF1000_RS03580, HMPREF1000_RS14565, HMPREF1000_RS15820, HMPREF1000_RS17215, HMPREF1000_RS02435, HMPREF1000_RS20965, HMPREF1000_RS12970, HMPREF1000_RS04190, HMPREF1000_RS20975, HMPREF1000_RS19280, HMPREF1000_RS21695, HMPREF1000_RS17390, HMPREF1000_RS13045, HMPREF1000_RS11365